Lysine biosynthesis in Haemophilus influenzae biotype aegyptius
Subsystem of 725.21 (emmamglass/PATHGENN), a genome-scale metabolic model of Haemophilus influenzae biotype aegyptius. It holds 9 reactions and 11 genes.
The model file names no subsystems; reactions are grouped by the subsystem or pathway that their identifiers have in BiGG, VMH, KEGG or MetaCyc, so a group may be only a fragment of its pathway.
The model names genes by KEGG entries, such as hif:HIBPF_10340. These are probably homologs, not this organism's own genes.

1. Succinyl-Coa:2,3,4,5-Tetrahydropyridine-2,6-Dicarboxylate N-Succinyltransferase, EC 2.3.1.117
   tetrahydrodipicolinate + H2O + Succinyl-CoA <-> N-Succinyl-L-2-amino-6-oxopimelate + CoA  (cytosol)
   Genes: hif:HIBPF_10340

2. N-Succinyl-L-2,6-Diaminoheptanedioate:2-Oxoglutarate Amino-Transferase, EC 2.6.1.17
   2-Oxoglutarate + N-Succinyl-L-2,6-diaminopimelate <-> L-Glutamate + N-Succinyl-L-2-amino-6-oxopimelate  (cytosol)

3. N-Succinyl-LL-2,6-diaminoheptanedioate amidohydrolase, EC 3.5.1.18
   N-Succinyl-L-2,6-diaminopimelate + H2O <-> Succinate + LL-2,6-Diaminopimelate  (cytosol)
   Genes: hip:CGSHiEE_02785

4. DAPE, EC 5.1.1.7
   LL-2,6-Diaminopimelate <-> meso-2,6-Diaminopimelate  (cytosol)
   Genes: hif:HIBPF_15590

5. DAP-decarboxylase, EC 4.1.1.20
   meso-2,6-Diaminopimelate + H+ -> L-Lysine + CO2  (cytosol)
   Genes: hif:HIBPF_15820

6. Udp-N-Acetylmuramoyl-L-Alanyl-D-Glutamate:(L)-Meso-2,6-Diaminoheptanedioate Gamma-Ligase (Adp-Forming), EC 6.3.2.13
   UDP-N-acetylmuramoyl-L-alanyl-D-glutamate + ATP + meso-2,6-Diaminopimelate -> UDP-N-acetylmuramoyl-L-alanyl-D-gamma-glutamyl-meso-2-6-diaminopimelate + ADP + Phosphate + H+  (cytosol)
   Genes: hif:HIBPF_11420 or smur:BWP33_05770

7. UDP-N-acetylmuramoyl-L-alanyl-D-glutamyl-meso-2,6-diaminopimeloyl-D-alanyl-D-alanine synthetase, EC 6.3.2.10, 6.3.2.15
   Ala-Ala + UDP-N-acetylmuramoyl-L-alanyl-D-gamma-glutamyl-meso-2-6-diaminopimelate + ATP <-> UDP-N-acetylmuramoyl-L-alanyl-D-glutamyl-6-carboxy-L-lysyl-D-alanyl- D-alanine + ADP + Phosphate + H+  (cytosol)
   Genes: thu:AC731_011185 or hif:HIBPF_11410 or halk:CUU95_12670 or hmo:HM1_1592

8. (S)-2,3,4,5-tetrahydropyridine-2,6-dicarboxylate:NAD(P)+ oxidoreductase, EC 1.3.1.26
   NAD + tetrahydrodipicolinate <-> Dihydrodipicolinate + NADH + H+  (cytosol)
   Genes: hif:HIBPF_08430

9. (S)-2,3,4,5-tetrahydropyridine-2,6-dicarboxylate:NAD(P)+ oxidoreductase, EC 1.3.1.26
   NADP + tetrahydrodipicolinate <-> NADPH + H+ + Dihydrodipicolinate  (cytosol)
   Genes: hif:HIBPF_08430

Genes: hif:HIBPF_10340, thu:AC731_011185, hif:HIBPF_11410, halk:CUU95_12670, hmo:HM1_1592, hif:HIBPF_15820, hif:HIBPF_11420, smur:BWP33_05770, hif:HIBPF_15590, hip:CGSHiEE_02785, hif:HIBPF_08430